# Cardiolipin Biosynthesis CL(18:1(9Z)/20:5(5Z,8Z,11Z,14Z,17Z)/20:2(11Z,14Z)/18:2(9Z,12Z)) (SMP0654726)

Organism: Rattus norvegicus
Category: Metabolite Pathway / Metabolic

## Summary
Cardiolipin (CL) is an important component of the inner mitochondrial membrane where it constitutes about 20% of the total lipid composition. It is essential for the optimal function of numerous enzymes that are involved in mitochondrial energy metabolism (Wikipedia). Cardiolipin biosynthesis occurs mainly in the mitochondria, but there also exists an alternative synthesis route for CDP-diacylglycerol that takes place in the endoplasmic reticulum. This second route may supplement this pathway. All membrane-localized enzymes are coloured dark green in the image. First, dihydroxyacetone phosphate (or glycerone phosphate) from glycolysis is used by the cytosolic enzyme glycerol-3-phosphate dehydrogenase [NAD(+)] to synthesize sn-glycerol 3-phosphate. Second, the mitochondrial outer membrane enzyme glycerol-3-phosphate acyltransferase esterifies an acyl-group to the sn-1 position of sn-glycerol 3-phosphate to form 1-acyl-sn-glycerol 3-phosphate (lysophosphatidic acid or LPA). Third, the enzyme 1-acyl-sn-glycerol-3-phosphate acyltransferase converts LPA into phosphatidic acid (PA or 1,2-diacyl-sn-glycerol 3-phosphate) by esterifying an acyl-group to the sn-2 position of the glycerol backbone. PA is then transferred to the inner mitochondrial membrane to continue cardiolipin synthesis. Fourth, magnesium-dependent phosphatidate cytidylyltransferase catalyzes the conversion of PA into CDP-diacylglycerol. Fifth, CDP-diacylglycerol--glycerol-3-phosphate 3-phosphatidyltransferase synthesizes phosphatidylglycerophosphate (PGP). Sixth, phosphatidylglycerophosphatase and protein-tyrosine phosphatase dephosphorylates PGP to form phosphatidylglycerol (PG). Last, cardiolipin synthase catalyzes the synthesis of cardiolipin by transferring a phosphatidyl group from a second CDP-diacylglycerol to PG. It requires a divalent metal cation cofactor.

## References
PMID 15057822, PMID 22673903, PMID 15489334, PMID 15632090